De Novo Triacylglycerol Biosynthesis TG(14:0/22:2(13Z,16Z)/15:0) (SMP0151255)

Organism: Bos taurus
Category: Metabolite Pathway / Metabolic
Propagated by homology from SMP0016681

Summary
A triglyceride (TG, triacylglycerol, TAG, or triacylglyceride) is an ester derived from glycerol and three fatty acids. Triglycerides are the main constituents of body fat in humans and other animals, as well as vegetable fat. They are also present in the blood to enable the bidirectional transference of adipose fat and blood glucose from the liver, and are a major component of human skin oils. (Wikipedia) De novo biosynthesis of triglycerides is also known as the phosphatidic acid pathway, and it is mainly associated with the liver and adipose tissue. All membrane-localized enzymes are coloured dark green in the image. First, dihydroxyacetone phosphate (or glycerone phosphate) from glycolysis is used by the cytosolic enzyme glycerol-3-phosphate dehydrogenase [NAD(+)] to synthesize sn-glycerol 3-phosphate. Second, the mitochondrial outer membrane enzyme glycerol-3-phosphate acyltransferase esterifies an acyl-group to the sn-1 position of sn-glycerol 3-phosphate to form 1-acyl-sn-glycerol 3-phosphate (lysophosphatidic acid or LPA). The next three steps are localized to the endoplasmic reticulum membrane. The enzyme 1-acyl-sn-glycerol-3-phosphate acyltransferase converts LPA into phosphatidic acid (1,2-diacyl-sn-glycerol 3-phosphate) by esterifying an acyl-group to the sn-2 position of the glycerol backbone. Next, magnesium-dependent phosphatidate phosphatase catalyzes the conversion of phosphatidic acid into diacylglycerol. Last, the enzyme diacylglycerol O-acyltransferase synthesizes triacylglycerol from diacylglycerol and a fatty acyl-CoA.

Proteins
Glycerol-3-phosphate dehydrogenase [NAD(+)], cytoplasmic (GPD1, Q5EA88)

Metabolites
Coenzyme A; DG(14:0/22:2(13Z,16Z)/0:0); Dihydroxyacetone phosphate; Docosadienoyl-CoA; Glycerol 3-phosphate; Hydrogen Ion; LysoPA(14:0/0:0); NAD; NADH; PA(14:0/22:2(13Z,16Z)); Pentadecanoyl-CoA; Phosphate; Tetradecanoyl-CoA ; TG(14:0/22:2(13Z,16Z)/15:0); Water

Reactions among these elements
1. Dihydroxyacetone phosphate + NADH => Glycerol 3-phosphate + NAD; enzyme: Glycerol-3-phosphate dehydrogenase [NAD(+)], cytoplasmic (GPD1)
2. Tetradecanoyl-CoA  + Glycerol 3-phosphate => Coenzyme A + LysoPA(14:0/0:0); enzyme: Glycerol-3-phosphate acyltransferase (GNPAT), glycerol-3-phosphate acyltransferase
3. LysoPA(14:0/0:0) + Docosadienoyl-CoA => Coenzyme A + PA(14:0/22:2(13Z,16Z)); enzyme: 1-Acyl-sn-glycerol-3-phosphate acyltransferase (AGPAT1)
4. PA(14:0/22:2(13Z,16Z)) + Water => DG(14:0/22:2(13Z,16Z)/0:0) + Phosphate; enzyme: Phosphatidate phosphatase
5. DG(14:0/22:2(13Z,16Z)/0:0) + Pentadecanoyl-CoA => TG(14:0/22:2(13Z,16Z)/15:0) + Coenzyme A; enzyme: Diacylglycerol O-acyltransferase

References
PMID 16305752, PMID 16276094, PMID 11860120, PMID 19393038, PMID 11827942, PMID 12077321